One subsystem of lane122s000539_shovill (franciscozorrilla/soil_auxo), a genome-scale metabolic model of an organism or community that the file does not name: 91 reactions and 87 genes.
The model file names no subsystems; reactions are grouped by the subsystem or pathway that their identifiers have in BiGG, VMH, KEGG or MetaCyc, so a group may be only a fragment of its pathway.

1. 4-Hydroxy-L-threonine kinase, EC 2.7.1
   4-Hydroxy-L-threonine + ATP → ADP + H+ + O-Phospho-4-hydroxy-L-threonine  (cytosol)

2. Pyridoxine 5'-phosphate synthase
   1-deoxy-D-xylulose 5-phosphate + NAD+ + O-Phospho-4-hydroxy-L-threonine → CO2 + 2 H2O + H+ + NADH + Pyridoxine 5'-phosphate + Phosphate  (cytosol)
   Genes: contig00004_17

3. Pyridoxine 5'-phosphate oxidase (anaerboic
   NAD+ + Pyridoxine 5'-phosphate → H+ + NADH + Pyridoxal 5'-phosphate  (cytosol)

4. Pyridoxal 5-phosphate phosphatase, EC 3.1.3.74
   H2O + Pyridoxal 5'-phosphate → Phosphate + Pyridoxal  (cytosol)
   Genes: contig00005_171 or contig00007_158 or contig00013_69

5. Pyridoxal kinase, EC 2.7.1.35
   ATP + Pyridoxal → ADP + H+ + Pyridoxal 5'-phosphate  (cytosol)

6. Pyridoxal 5-phosphate synthase, EC 4.3.3.6
   Glyceraldehyde 3-phosphate + L-Glutamine + D-Ribulose 5-phosphate ⇌ L-Glutamate + 3 H2O + H+ + Phosphate + Pyridoxal 5'-phosphate  (cytosol)

7. Dihydrofolate synthase, EC 6.3.2.12, 6.3.2.17
   ATP + Dihydropteroate + L-Glutamate → ADP + 7,8-Dihydrofolate + H+ + Phosphate  (cytosol)
   Genes: contig00001_403

8. Dihydrofolate reductase, EC 1.5.1.3
   7,8-Dihydrofolate + H+ + NADPH ⇌ NADP+ + 5,6,7,8-Tetrahydrofolate  (cytosol)
   Genes: contig00011_70 or contig00014_52

9. Glutamyl-tRNA synthetase, EC 6.1.1.17, 6.1.1.24
   ATP + L-Glutamate + TRNA (Glu) → AMP + L-Glutamyl-tRNA(Glu) + Diphosphate  (cytosol)
   Genes: contig00026_10

10. Glutamyl-tRNA reductase, EC 1.2.1.70
   L-Glutamyl-tRNA(Glu) + H+ + NADPH → L-Glutamate 1-semialdehyde + NADP+ + TRNA (Glu)  (cytosol)
   Genes: contig00001_392

11. Glutamate-1-semialdehyde aminotransferase, EC 5.4.3.8
   L-Glutamate 1-semialdehyde ⇌ 5-Amino-4-oxopentanoate  (cytosol)
   Genes: contig00001_397 or contig00016_15

12. Porphobilinogen synthase, EC 4.2.1.24
   2 5-Amino-4-oxopentanoate → 2 H2O + H+ + Porphobilinogen  (cytosol)
   Genes: contig00001_396

13. Hydroxymethylbilane synthase, EC 2.5.1.61, 4.3.1.8
   H2O + 4 Porphobilinogen → Hydroxymethylbilane + 4 Ammonium  (cytosol)
   Genes: contig00001_394

14. Uroporphyrinogen-III synthase, EC 4.2.1.75
   Hydroxymethylbilane → H2O + Uroporphyrinogen III  (cytosol)
   Genes: contig00001_395

15. Uroporphyrinogen decarboxylase (uroporphyrinogen III), EC 4.1.1.37
   4 H+ + Uroporphyrinogen III → 4 CO2 + Coproporphyrinogen III  (cytosol)
   Genes: contig00013_20

16. Coproporphyrinogen oxidase (O2 required), EC 1.3.3.3
   Coproporphyrinogen III + 2 H+ + O2 → 2 CO2 + 2 H2O + Protoporphyrinogen IX  (cytosol)
   Genes: contig00001_582

17. Protoporphyrinogen oxidase (aerobic), EC 1.3.3.4
   1.5 O2 + Protoporphyrinogen IX → 3 H2O + Protoporphyrin  (cytosol)
   Genes: contig00002_92 or contig00020_34

18. Pyridoxine 5-phosphate phosphatase, EC 3.1.3.74
   H2O + Pyridoxine 5'-phosphate → Phosphate + Pyridoxine  (cytosol)
   Genes: contig00013_69

19. Pyridoxine kinase, EC 2.7.1.35
   ATP + Pyridoxine → ADP + H+ + Pyridoxine 5'-phosphate  (cytosol)

20. 4-amino-4-deoxychorismate synthase, EC 2.6.1.85
   Chorismate + L-Glutamine → 4-amino-4-deoxychorismate + L-Glutamate  (cytosol)
   Genes: contig00003_111 or contig00005_119

21. 4-aminobenzoate synthase, EC 4.1.3.38
   4-amino-4-deoxychorismate → 4-Aminobenzoate + H+ + Pyruvate  (cytosol)
   Genes: contig00001_540 or contig00005_119

22. Dihydropteroate synthase, EC 2.5.1.15
   4-Aminobenzoate + 6-hydroxymethyl-dihydropterin pyrophosphate → Dihydropteroate + Diphosphate  (cytosol)
   Genes: contig00029_53

23. 1-deoxy-D-xylulose 5-phosphate synthase, EC 2.2.1.7
   Glyceraldehyde 3-phosphate + H+ + Pyruvate → CO2 + 1-deoxy-D-xylulose 5-phosphate  (cytosol)
   Genes: contig00008_82

24. 1-deoxy-D-xylulose reductoisomerase, EC 1.1.1.267
   1-deoxy-D-xylulose 5-phosphate + H+ + NADPH → 2-C-methyl-D-erythritol 4-phosphate + NADP+  (cytosol)
   Genes: contig00003_268

25. 2-C-methyl-D-erythritol 4-phosphate cytidylyltransferase, EC 2.7.7.60
   2-C-methyl-D-erythritol 4-phosphate + CTP + H+ → 4-(cytidine 5'-diphospho)-2-C-methyl-D-erythritol + Diphosphate  (cytosol)
   Genes: contig00026_8

26. 4-(cytidine 5'-diphospho)-2-C-methyl-D-erythritol kinase, EC 2.7.1.148
   4-(cytidine 5'-diphospho)-2-C-methyl-D-erythritol + ATP → 2-phospho-4-(cytidine 5'-diphospho)-2-C-methyl-D-erythritol + ADP + H+  (cytosol)
   Genes: contig00029_21

27. 2-C-methyl-D-erythritol 2,4-cyclodiphosphate synthase, EC 4.6.1.12
   2-phospho-4-(cytidine 5'-diphospho)-2-C-methyl-D-erythritol → 2-C-methyl-D-erythritol 2,4-cyclodiphosphate + CMP  (cytosol)
   Genes: contig00026_9

28. 2C-methyl-D-erythritol 2,4 cyclodiphosphate dehydratase
   2-C-methyl-D-erythritol 2,4-cyclodiphosphate + NADH → 1-hydroxy-2-methyl-2-(E)-butenyl 4-diphosphate + H2O + NAD+  (cytosol)
   Genes: contig00008_9

29. 1-hydroxy-2-methyl-2-(E)-butenyl 4-diphosphate reductase (dmpp), EC 1.17.1.2
   1-hydroxy-2-methyl-2-(E)-butenyl 4-diphosphate + H+ + NADH → Dimethylallyl diphosphate + H2O + NAD+  (cytosol)
   Genes: contig00001_619 or contig00010_85

30. Dimethylallyltranstransferase, EC 2.5.1.1
   Dimethylallyl diphosphate + Isopentenyl diphosphate → Geranyl diphosphate + Diphosphate  (cytosol)
   Genes: contig00008_81

31. Geranyltranstransferase, EC 2.5.1.10
   Geranyl diphosphate + Isopentenyl diphosphate → Farnesyl diphosphate + Diphosphate  (cytosol)
   Genes: contig00008_81

32. Octaprenyl pyrophosphate synthase, EC 2.5.1.90
   Farnesyl diphosphate + 5 Isopentenyl diphosphate → All-trans-Octaprenyl diphosphate + 5 Diphosphate  (cytosol)

33. 1,4-dihydroxy-2-naphthoate octaprenyltransferase
   1,4-Dihydroxy-2-naphthoate + All-trans-Octaprenyl diphosphate → 2-Demethylmenaquinone 8 + CO2 + H+ + Diphosphate  (cytosol)

34. 1,4-dihydroxy-2-naphthoate octaprenyltransferase, EC 2.5.1.74
   1,4-Dihydroxy-2-naphthoate + H+ + All-trans-Octaprenyl diphosphate → 2-Demethylmenaquinol 8 + CO2 + Diphosphate  (cytosol)

35. S-adenosylmethione:2-demthylmenaquinole methyltransferase (menaquinone 8), EC 2.1.1.163
   2-Demethylmenaquinol 8 + S-Adenosyl-L-methionine → S-Adenosyl-L-homocysteine + H+ + Menaquinol 8  (cytosol)

36. Undecaprenyl diphosphate synthase, EC 2.5.1.31
   Farnesyl diphosphate + 8 Isopentenyl diphosphate + H+ → 8 Diphosphate + Undecaprenyl diphosphate  (cytosol)

37. Isopentenyl-diphosphate D-isomerase, EC 5.3.3.2
   Isopentenyl diphosphate ⇌ Dimethylallyl diphosphate  (cytosol)
   Genes: contig00010_84

38. 1-hydroxy-2-methyl-2-(E)-butenyl 4-diphosphate reductase (ipdp), EC 1.17.1.2
   1-hydroxy-2-methyl-2-(E)-butenyl 4-diphosphate + H+ + NADH → H2O + Isopentenyl diphosphate + NAD+  (cytosol)
   Genes: contig00001_619 or contig00010_85

39. Thiazole phosphate synthesis
   ATP + L-Cysteine + 1-deoxy-D-xylulose 5-phosphate + L-Tyrosine → 4-Hydroxy-benzyl alcohol + 4-Methyl-5-(2-phosphoethyl)-thiazole + L-Alanine + AMP + CO2 + H2O + H+ + Diphosphate  (cytosol)
   Genes: contig00002_47 or (contig00001_241 and contig00002_47) or (contig00001_461 and contig00001_527) or (contig00001_527 and contig00028_54) or (contig00001_527 and contig00056_17)

40. Thiamine-phosphate diphosphorylase, EC 2.5.1.3
   2-Methyl-4-amino-5-hydroxymethylpyrimidine diphosphate + 4-Methyl-5-(2-phosphoethyl)-thiazole + H+ → Diphosphate + Thiamin monophosphate  (cytosol)
   Genes: contig00006_166 or contig00024_18 or contig00024_20

41. Thiamine-phosphate kinase, EC 2.7.4.16
   ATP + Thiamin monophosphate → ADP + Thiamine diphosphate  (cytosol)

42. Thiamin pyrophosphatase, EC 3.6.1.-, 3.6.1.15
   H2O + Thiamine diphosphate → H+ + Phosphate + Thiamin monophosphate  (cytosol)
   Genes: contig00002_347

43. Adenosyl cobinamide kinase, EC 2.7.1.156
   Adenosyl cobinamide + ATP → Adenosyl cobinamide phosphate + ADP + H+  (cytosol)
   Genes: contig00002_27

44. Aspartate 1-decarboxylase, EC 4.1.1.11, 4.1.1.15
   L-Aspartate + H+ → Beta-Alanine + CO2  (cytosol)
   Genes: contig00010_39 or contig00021_48

45. Pantothenate synthase, EC 6.3.2.1
   Beta-Alanine + ATP + (R)-Pantoate → AMP + H+ + (R)-Pantothenate + Diphosphate  (cytosol)
   Genes: contig00010_40

46. Pantothenate kinase, EC 2.7.1.33
   ATP + (R)-Pantothenate → D-4'-Phosphopantothenate + ADP + H+  (cytosol)
   Genes: contig00009_130 or contig00029_49

47. L-aspartate oxidase, EC 1.4.3.16
   L-Aspartate + O2 → Hydrogen peroxide + H+ + Iminoaspartate  (cytosol)
   Genes: contig00001_431

48. Quinolinate synthase, EC 2.5.1.72
   Dihydroxyacetone phosphate + Iminoaspartate → 2 H2O + Phosphate + Quinolinate  (cytosol)
   Genes: contig00001_433

49. Nicotinate-nucleotide diphosphorylase (carboxylating), EC 2.4.2.19
   2 H+ + 5-Phospho-alpha-D-ribose 1-diphosphate + Quinolinate → CO2 + Nicotinate D-ribonucleotide + Diphosphate  (cytosol)
   Genes: contig00001_432

50. Biotin synthase, EC 2.8.1.6
   Dethiobiotin + 2 Sulfur ⇌ Biotin + Hydrogen sulfide  (cytosol)

51. 3,4-Dihydroxy-2-butanone-4-phosphate synthase, EC 4.1.99.12
   D-Ribulose 5-phosphate → 3,4-dihydroxy-2-butanone 4-phosphate + Formate  (cytosol)
   Genes: contig00004_134 or contig00009_88

52. Riboflavin synthase, EC 2.5.1.78, 2.5.1.9
   4-(1-D-Ribitylamino)-5-aminouracil + 3,4-dihydroxy-2-butanone 4-phosphate → 6,7-Dimethyl-8-(1-D-ribityl)lumazine + 2 H2O + Phosphate  (cytosol)
   Genes: contig00009_89 or (contig00009_87 and contig00009_89)

53. Riboflavin synthase, EC 2.5.1.9
   2 6,7-Dimethyl-8-(1-D-ribityl)lumazine → 4-(1-D-Ribitylamino)-5-aminouracil + Riboflavin C17H20N4O6  (cytosol)
   Genes: contig00009_87 and contig00009_89

54. Riboflavin kinase, EC 2.7.1.26
   ATP + Riboflavin C17H20N4O6 → ADP + FMN C17H19N4O9P + H+  (cytosol)
   Genes: contig00003_280 or contig00040_5

55. FMN adenylyltransferase, EC 2.7.7.2
   ATP + FMN C17H19N4O9P + H+ → FAD + Diphosphate  (cytosol)
   Genes: contig00003_280

56. FMN reductase, EC 1.5.1.-, 1.5.1.36, 1.5.1.39, 1.5.1.41, 1.5.1.42
   FMN C17H19N4O9P + H+ + NADH → Reduced FMN + NAD+  (cytosol)
   Genes: contig00005_112 or contig00032_11

57. FMN reductase, EC 1.5.1.-, 1.5.1.38, 1.5.1.39
   FMN C17H19N4O9P + H+ + NADPH → Reduced FMN + NADP+  (cytosol)
   Genes: contig00005_112 or contig00007_84 or contig00032_11

58. Dihydroneopterin aldolase reversible, EC 4.1.2.25
   Dihydroneopterin ⇌ 6-hydroxymethyl dihydropterin + Glycolaldehyde  (cytosol)

59. 6-hydroxymethyl-dihydropterin pyrophosphokinase, EC 2.7.6.3
   6-hydroxymethyl dihydropterin + ATP → 6-hydroxymethyl-dihydropterin pyrophosphate + AMP + H+  (cytosol)

60. FAD reductase, EC 1.5.1.30, 1.5.1.45
   FAD + H+ + NADPH → FADH2 + NADP+  (cytosol)
   Genes: contig00007_84

61. Glutathione oxidoreductase, EC 1.8.1.7
   Oxidized glutathione + H+ + NADPH ⇌ 2 Reduced glutathione + NADP+  (cytosol)

62. Glutathione hydralase (periplasmic), EC 3.4.19.13
   Reduced glutathione + H2O → Cys Gly + L-Glutamate  (periplasm)
   Genes: contig00001_135

63. GTP cyclohydrolase I, EC 3.5.4.16
   GTP + H2O → 2-Amino-4-hydroxy-6-(erythro-1,2,3-trihydroxypropyl)dihydropteridine triphosphate + Formate + H+  (cytosol)
   Genes: contig00010_71

64. GTP cyclohydrolase II (25drapp), EC 3.5.4.25
   GTP + 3 H2O → 2,5-Diamino-6-(ribosylamino)-4-(3H)-pyrimidinone 5'-phosphate + Formate + 2 H+ + Diphosphate  (cytosol)
   Genes: contig00002_354 or contig00004_134

65. Diaminohydroxyphosphoribosylaminopryrimidine deaminase (25drapp), EC 3.5.4.26
   2,5-Diamino-6-(ribosylamino)-4-(3H)-pyrimidinone 5'-phosphate + H2O + H+ → 5-Amino-6-(5'-phosphoribosylamino)uracil + Ammonium  (cytosol)
   Genes: contig00002_355

66. 5-amino-6-(5-phosphoribosylamino)uracil reductase, EC 1.1.1.193
   5-Amino-6-(5'-phosphoribosylamino)uracil + H+ + NADPH → 5-Amino-6-(5'-phosphoribitylamino)uracil + NADP+  (cytosol)
   Genes: contig00002_355

67. Pyrimidine phosphatase, EC 3.1.3.-, 3.1.3.104
   5-Amino-6-(5'-phosphoribitylamino)uracil + H2O → 4-(1-D-Ribitylamino)-5-aminouracil + Phosphate  (cytosol)

68. GTP diphosphokinase, EC 2.7.6.5
   ATP + GTP → AMP + Guanosine 3'-diphosphate 5'-triphosphate + H+  (cytosol)
   Genes: contig00001_452

69. Guanosine 3'-diphosphate 5'-triphosphate 3'-diphosphatase, EC 3.1.7.2
   Guanosine 3'-diphosphate 5'-triphosphate + H2O → GTP + Diphosphate  (cytosol)

70. Hydroxyethylthiazole kinase, EC 2.7.1.50
   4-Methyl-5-(2-hydroxyethyl)-thiazole + ATP → 4-Methyl-5-(2-phosphoethyl)-thiazole + ADP + H+  (cytosol)
   Genes: contig00024_19

71. Hydroxymethylpyrimidine kinase (ATP), EC 2.7.1.49
   4-Amino-5-hydroxymethyl-2-methylpyrimidine + ATP → 4-Amino-2-methyl-5-phosphomethylpyrimidine + ADP + H+  (cytosol)
   Genes: contig00002_43 or contig00024_18

72. Phosphomethylpyrimidine kinase, EC 2.7.4.7
   4-Amino-2-methyl-5-phosphomethylpyrimidine + ATP → 2-Methyl-4-amino-5-hydroxymethylpyrimidine diphosphate + ADP  (cytosol)
   Genes: contig00002_43 or contig00024_18

73. 2-Methyl-4-amino-5-hydroxymethylpyrimidine diphosphatase
   2-Methyl-4-amino-5-hydroxymethylpyrimidine diphosphate + H2O → 4-Amino-2-methyl-5-phosphomethylpyrimidine + H+ + Phosphate  (cytosol)
   Genes: contig00002_347 or contig00007_158

74. Isochorismate synthase, EC 5.4.4.2
   Chorismate ⇌ Isochorismate  (cytosol)
   Genes: contig00059_12

75. Lipoate-ATP adenylate transferase, EC 2.7.7.63, 6.3.1.20
   ATP + Lipoate + H+ → Lipoyl-AMP + Diphosphate  (cytosol)
   Genes: contig00013_26

76. Lipoyl-adenylate protein ligase
   Lipoyl-AMP → AMP + Lipoate (protein bound)  (cytosol)
   Genes: contig00013_26

77. 3-methyl-2-oxobutanoate hydroxymethyltransferase, EC 2.1.2.11
   3-Methyl-2-oxobutanoate + H2O + 5,10-Methylenetetrahydrofolate → 2-Dehydropantoate + 5,6,7,8-Tetrahydrofolate  (cytosol)
   Genes: contig00010_41

78. 2-dehydropantoate 2-reductase, EC 1.1.1.169
   2-Dehydropantoate + H+ + NADPH → NADP+ + (R)-Pantoate  (cytosol)
   Genes: contig00003_160 or contig00009_65

79. NAD diphosphatase, EC 3.6.1.22, 3.6.1.9
   H2O + NAD+ → AMP + 2 H+ + NMN  (cytosol)
   Genes: contig00025_54

80. Nicotinamide-nucleotide adenylyltransferase, EC 2.7.7.1, 2.7.7.18
   ATP + H+ + NMN → NAD+ + Diphosphate  (cytosol)
   Genes: contig00001_567

81. NAD kinase, EC 2.7.1.23
   ATP + NAD+ → ADP + H+ + NADP+  (cytosol)
   Genes: contig00041_27

82. NAD nucleosidase, EC 3.2.2.5, 3.2.2.6, 3.5.1.-
   H2O + NAD+ → ADPribose + H+ + Nicotinamide  (cytosol)

83. Nicotinamidase, EC 3.5.1.19
   H2O + Nicotinamide → Nicotinate + Ammonium  (cytosol)
   Genes: contig00006_59 or contig00030_45 or contig00064_8

84. NAD synthase (nh3), EC 6.3.1.5, 6.3.5.1
   ATP + Deamino-NAD+ + Ammonium → AMP + H+ + NAD+ + Diphosphate  (cytosol)
   Genes: contig00006_57 or contig00048_26

85. Phosphopantothenoylcysteine decarboxylase, EC 4.1.1.36
   N-((R)-4-Phosphopantothenoyl)-L-cysteine + H+ → CO2 + Pantetheine 4'-phosphate  (cytosol)
   Genes: contig00003_209

86. Pantetheine-phosphate adenylyltransferase, EC 2.7.7.3
   ATP + H+ + Pantetheine 4'-phosphate → Dephospho-CoA + Diphosphate  (cytosol)
   Genes: contig00003_150

87. Dephospho-CoA kinase, EC 2.7.1.24
   ATP + Dephospho-CoA → ADP + CoA + H+  (cytosol)
   Genes: contig00001_299

88. O-succinylbenzoate-CoA synthase, EC 4.2.1.113
   2-Succinyl-6-hydroxy-2,4-cyclohexadiene-1-carboxylate → H2O + O-Succinylbenzoate  (cytosol)
   Genes: contig00004_99

89. O-succinylbenzoate-CoA ligase, EC 6.2.1.26
   ATP + CoA + O-Succinylbenzoate → AMP + Diphosphate + O-Succinylbenzoyl-CoA  (cytosol)
   Genes: contig00059_8

90. Naphthoate synthase, EC 4.1.3.36
   O-Succinylbenzoyl-CoA → CoA + 1,4-Dihydroxy-2-naphthoate  (cytosol)
   Genes: contig00059_9

91. L threonine phosphate decarboxylase, EC 4.1.1.81
   H+ + L-Threonine O-3-phosphate → D-1-Aminopropan-2-ol O-phosphate + CO2  (cytosol)
   Genes: contig00002_26

Genes: contig00002_347, contig00007_158, contig00001_540, contig00005_119, contig00003_111, contig00002_27, contig00002_355, contig00010_39, contig00021_48, contig00001_431, contig00029_21, contig00001_582, contig00004_134, contig00009_88, contig00011_70, contig00014_52, contig00001_403, contig00029_53, contig00008_81, contig00001_619, contig00010_85, contig00001_299, contig00003_160, contig00009_65, contig00003_268, contig00008_82, contig00007_84, contig00003_280, contig00005_112, contig00032_11, contig00001_397, contig00016_15, contig00001_392, contig00026_10, contig00001_135, contig00010_71, contig00002_354, contig00001_452, contig00024_19, contig00001_394, contig00002_43, contig00024_18, contig00059_12, contig00010_84, contig00013_26, contig00008_9, contig00026_9, contig00026_8, contig00010_41, contig00025_54, contig00041_27, contig00006_57, contig00048_26, contig00001_567, contig00006_59, contig00030_45, contig00064_8, contig00001_432, contig00059_9, contig00010_40, contig00004_17, contig00013_69, contig00009_130, contig00029_49, contig00001_396, contig00003_209, contig00002_92, contig00020_34, contig00003_150, contig00005_171, contig00001_433, contig00040_5, contig00009_89, contig00009_87, contig00059_8, contig00004_99, contig00002_26, contig00002_47, contig00001_241, contig00001_461, contig00001_527, contig00028_54, contig00056_17, contig00006_166, contig00024_20, contig00001_395, contig00013_20

Subsystem: Cofactor and Prosthetic Group Biosynthesis